ribose phosphorylation in an organism or community that the file does not name
Subsystem of Prokaryote_Universal (emmamglass/reconstructor), a genome-scale metabolic model of an organism or community that the file does not name. It holds 6 reactions.
The model file names no subsystems; reactions are grouped by the subsystem or pathway that their identifiers have in BiGG, VMH, KEGG or MetaCyc, so a group may be only a fragment of its pathway.

- Ribose <-> beta-D-Ribofuranose in the cytosol. D-Ribose Pyranase (EC 5.-.-.-, 5.4.99.-, 5.4.99.62), no gene assigned.
- ATP + beta-D-Ribofuranose <-> ADP + H+ + ribose-5-phosphate in the cytosol. Deoxyribokinase (EC 2.7.1.15), no gene assigned.
- ATP + (2R,3R,4R)-2,3,4,5-tetrahydroxypentanal <-> ADP + H+ + ribose-5-phosphate in the cytosol. Deoxyribokinase (EC 2.7.1.15), no gene assigned.
- ATP + (2R,3R,4R)-2,3,4,5-tetrahydroxypentanal <-> ADP + H+ + ribose-5-phosphate in the cytosol. ATP:D-ribose 5-phosphotransferase (EC 2.7.1.15), no gene assigned.
- ATP + (2R,3R,4R)-2,3,4,5-tetrahydroxypentanal <-> ADP + H+ + ribose-5-phosphate in the cytosol. Ribokinase (EC 2.7.1.15), no gene assigned.
- ATP + (2R,3R,4R)-2,3,4,5-tetrahydroxypentanal <-> ADP + H+ + ribose-5-phosphate in the cytosol. ATP:D-ribose 5-phosphotransferase (EC 2.7.1.15), no gene assigned.